Transport reactions (diffusion) in an organism that the file does not name (part 1 of 2)
Subsystem of ecKmarx_batch (ecModels, model), a genome-scale metabolic model of an organism that the file does not name. It holds 336 reactions and 104 genes.

1. diffusion: (S)-1-pyrroline-5-carboxylate [m]=>[c] (r_1514)
   (S)-1-pyrroline-5-carboxylate [mitochondrion] → (S)-1-pyrroline-5-carboxylate [cytoplasm]
   Genes: QCR9 [KLMA_30208]

2. diffusion: 2-(alpha-hydroxyethyl)thiamine diphosphate [m]=>[c] (r_1521)
   2-(alpha-hydroxyethyl)thiamine diphosphate [mitochondrion] → 2-(alpha-hydroxyethyl)thiamine diphosphate [cytoplasm]
   Genes: QCR9 [KLMA_30208]

3. diffusion: ADP [e]<=>[c] (r_1558)
   ADP [extracellular] → ADP [cytoplasm]
   Genes: FUN26 [KLMA_30234]

4. diffusion: allantoate[e]=>[c] (r_1559)
   allantoate [extracellular] → allantoate [cytoplasm]
   Genes: AGP1 [KLMA_50040] or AGP2 [KLMA_70214] or AVT2 [KLMA_10102] or AVT3 [KLMA_70424] or AVT4 [KLMA_80233] or AVT6 [KLMA_70152] or AVT7 [KLMA_80122] or BAP3 [KLMA_40123] or BIO5 [KLMA_10005] or BIO5 [KLMA_20833] or BIO5 [KLMA_50637] or CAN1 [KLMA_10106] or DIP5 [KLMA_60074] or GAP1 [KLMA_10394] or GNP1 [KLMA_10071] or HIP1 [KLMA_80054] or HNM1 [KLMA_30509] or LYP1 [KLMA_10107] or MUP1 [KLMA_30073] or PUT4 [KLMA_30017] or PUT4 [KLMA_60221] or SAM3 [KLMA_50232] or SSY1 [KLMA_30352] or SSY1 [KLMA_50507] or TAT2 [KLMA_10532] or TPO5 [KLMA_10386] or UGA4 [KLMA_70384] or UGA4 [KLMA_80006] or UGA4 [KLMA_80007]

5. diffusion: allantoin [e]=>[c] (r_1560)
   allantoin [extracellular] → allantoin [cytoplasm]
   Genes: AGP1 [KLMA_50040] or AGP2 [KLMA_70214] or AVT2 [KLMA_10102] or AVT3 [KLMA_70424] or AVT4 [KLMA_80233] or AVT6 [KLMA_70152] or AVT7 [KLMA_80122] or BAP3 [KLMA_40123] or BIO5 [KLMA_10005] or BIO5 [KLMA_20833] or BIO5 [KLMA_50637] or CAN1 [KLMA_10106] or DIP5 [KLMA_60074] or GAP1 [KLMA_10394] or GNP1 [KLMA_10071] or HIP1 [KLMA_80054] or HNM1 [KLMA_30509] or LYP1 [KLMA_10107] or MUP1 [KLMA_30073] or PUT4 [KLMA_30017] or PUT4 [KLMA_60221] or SAM3 [KLMA_50232] or SSY1 [KLMA_30352] or SSY1 [KLMA_50507] or TAT2 [KLMA_10532] or TPO5 [KLMA_10386] or UGA4 [KLMA_70384] or UGA4 [KLMA_80006] or UGA4 [KLMA_80007]

6. diffusion: ammonium [e]<=>[c] (r_1563)
   ammonium [extracellular] → ammonium [cytoplasm]
   Genes: ADY2 [KLMA_20009] or ADY2 [KLMA_20099] or ADY2 [KLMA_70455] or ATO2 [KLMA_20586] or ATO3 [KLMA_20587] or MEP2 [KLMA_20766] or MEP3 [KLMA_70289]

7. diffusion: ammonium [m]<=>[c] (r_1564)
   ammonium [mitochondrion] → ammonium [cytoplasm]

8. diffusion: ATP [e]<=>[c] (r_1566)
   ATP [extracellular] → ATP [cytoplasm]
   Genes: FUN26 [KLMA_30234] or GRP78 [KLMA_20691] or KLMA_60040 or SSA2 [KLMA_20459] or SSA3 [KLMA_80367] or SSB [KLMA_50592] or SSC1 [KLMA_10712] or SSQ1 [KLMA_50274]

9. diffusion: beta-alanine [e]=>[c] (r_1567)
   beta-alanine [extracellular] → beta-alanine [cytoplasm]
   Genes: NYV1 [KLMA_40152] or PEP12 [KLMA_10689] or SNC2 [KLMA_50112] or SSO1 [KLMA_70218] or TLG2 [KLMA_10527] or VAM3 [KLMA_80235]

10. diffusion: bicarbonate [m]=>[c] (r_1572)
   bicarbonate [mitochondrion] → bicarbonate [cytoplasm]
   Genes: QCR9 [KLMA_30208]

11. diffusion: bicarbonate [e]<=>[c] (r_1571)
   bicarbonate [cytoplasm] → bicarbonate [extracellular]
   Genes: GRP78 [KLMA_20691] or KLMA_60040 or SSA2 [KLMA_20459] or SSA3 [KLMA_80367] or SSB [KLMA_50592] or SSC1 [KLMA_10712] or SSQ1 [KLMA_50274]

12. diffusion: bicarbonate [e]<=>[c] (reversible) (r_1571_REV)
   bicarbonate [extracellular] → bicarbonate [cytoplasm]
   Genes: GRP78 [KLMA_20691] or KLMA_60040 or SSA2 [KLMA_20459] or SSA3 [KLMA_80367] or SSB [KLMA_50592] or SSC1 [KLMA_10712] or SSQ1 [KLMA_50274]

13. diffusion: carbon dioxide [e]<=>[c] (r_1576)
   CO2 [extracellular] → CO2 [cytoplasm]

14. diffusion: carbon dioxide [m]<=>[c] (r_1577)
   CO2 [mitochondrion] → CO2 [cytoplasm]

15. diffusion: D-glucosamine [e]=>[c] (r_1587)
   D-glucosamine [extracellular] → D-glucosamine [cytoplasm]

16. diffusion: ethyl acetate [c]=>[e] (r_1605)
   ethyl acetate [cytoplasm] → ethyl acetate [extracellular]

17. diffusion: glutathione disulfide[e]=>[c] (r_1614)
   glutathione disulfide [extracellular] → glutathione disulfide [cytoplasm]

18. diffusion: glutathione[e]=>[c] (r_1615)
   glutathione [extracellular] → glutathione [cytoplasm]
   Genes: OPT1 [KLMA_20004]

19. diffusion: GTP [c]<=>[m] (r_1619)
   GTP [cytoplasm] → GTP [mitochondrion]
   Genes: KLMA_60040

20. diffusion: GTP [m]=>[c] (r_1620)
   GTP [mitochondrion] → GTP [cytoplasm]
   Genes: QCR9 [KLMA_30208]

21. diffusion: H+ [c]<=>[r] (r_1622)
   H+ [cytoplasm] → H+ [endoplasmic Reticulum]

22. diffusion: H+ [c]=>[e] (r_1623)
   2 H+ [cytoplasm] → 2 H+ [extracellular]
   Genes: COB [KLMA_90003]

23. diffusion: H+ [e]<=>[c] (r_1624)
   H+ [cytoplasm] → H+ [extracellular]
   Genes: GRP78 [KLMA_20691] or SSA2 [KLMA_20459] or SSA3 [KLMA_80367] or SSB [KLMA_50592] or SSC1 [KLMA_10712] or SSQ1 [KLMA_50274]

24. diffusion: H2O [e]<=>[c] (r_1625)
   H2O [extracellular] → H2O [cytoplasm]
   Genes: AQY1 [KLMA_30348] or VMA21 [KLMA_50447]

25. diffusion: H2O [m]<=>[c] (r_1626)
   H2O [mitochondrion] → H2O [cytoplasm]

26. diffusion: histamine [c]=>[e] (r_1627)
   histamine [cytoplasm] → histamine [extracellular]
   Genes: NYV1 [KLMA_40152] or PEP12 [KLMA_10689] or SNC2 [KLMA_50112] or SSO1 [KLMA_70218] or TLG2 [KLMA_10527] or VAM3 [KLMA_80235]

27. diffusion: isobutyl acetate [c]=>[e] (r_1637)
   isobutyl acetate [cytoplasm] → isobutyl acetate [extracellular]

28. diffusion: L-methionine [e]=>[c] (r_1662)
   L-methionine [extracellular] → L-methionine [cytoplasm]
   Genes: MUP3 [KLMA_80416]

29. diffusion: NADPH [c]<=>[r] (r_1677)
   NADPH [cytoplasm] → NADPH [endoplasmic Reticulum]

30. diffusion: nitrate [m]=>[c] (r_1679)
   nitrate [mitochondrion] → nitrate [cytoplasm]
   Genes: QCR9 [KLMA_30208]

31. diffusion: nitrate [e]<=>[c] (reversible) (r_1678_REV)
   nitrate [cytoplasm] → nitrate [extracellular]
   Genes: GRP78 [KLMA_20691] or KLMA_60323 or SSA2 [KLMA_20459] or SSA3 [KLMA_80367] or SSB [KLMA_50592] or SSC1 [KLMA_10712] or SSQ1 [KLMA_50274]

32. diffusion: nitrate [e]<=>[c] (r_1678)
   nitrate [extracellular] → nitrate [cytoplasm]
   Genes: GRP78 [KLMA_20691] or KLMA_60323 or SSA2 [KLMA_20459] or SSA3 [KLMA_80367] or SSB [KLMA_50592] or SSC1 [KLMA_10712] or SSQ1 [KLMA_50274]

33. diffusion: nitric oxide [c]=>[e] (r_1680)
   nitric oxide [cytoplasm] → nitric oxide [extracellular]
   Genes: NYV1 [KLMA_40152] or PEP12 [KLMA_10689] or SNC2 [KLMA_50112] or SSO1 [KLMA_70218] or TLG2 [KLMA_10527] or VAM3 [KLMA_80235]

34. diffusion: NMN[e]=>[c] (r_1681)
   NMN [extracellular] → NMN [cytoplasm]

35. diffusion: oxygen [c]<=>[m] (r_1688)
   oxygen [cytoplasm] → oxygen [mitochondrion]

36. diffusion: oxygen [e]<=>[c] (r_1689)
   oxygen [extracellular] → oxygen [cytoplasm]

37. diffusion: phosphate [e]<=>[c] (r_1695)
   phosphate [cytoplasm] → phosphate [extracellular]
   Genes: GRP78 [KLMA_20691] or SSA2 [KLMA_20459] or SSA3 [KLMA_80367] or SSB [KLMA_50592] or SSC1 [KLMA_10712] or SSQ1 [KLMA_50274]

38. diffusion: phosphate [e]=>[c] (r_1696)
   phosphate [extracellular] → phosphate [cytoplasm]
   Genes: SYG1 [KLMA_40337]

39. diffusion: riboflavin [e]=>[c] (r_1703)
   riboflavin [extracellular] → riboflavin [cytoplasm]
   Genes: ESBP6 [KLMA_60256] or MCH2 [KLMA_10295] or MCH2 [KLMA_30310] or MCH2 [KLMA_70459] or MCH4 [KLMA_80179] or MCH5 [KLMA_20326]

40. diffusion: S-adenosyl-L-methionine [m]=>[c] (r_1704)
   S-adenosyl-L-methionine [mitochondrion] → S-adenosyl-L-methionine [cytoplasm]
   Genes: QCR9 [KLMA_30208]

41. diffusion: sulphite[c]=>[e] (r_1709)
   sulphite [cytoplasm] → sulphite [extracellular]
   Genes: SSU1 [KLMA_10788]

42. diffusion: TDP [m]=>[c] (r_1711)
   TDP [mitochondrion] → TDP [cytoplasm]
   Genes: QCR9 [KLMA_30208]

43. diffusion: thymidine[e]=>[c] (r_1712)
   thymidine [extracellular] → thymidine [cytoplasm]

44. diffusion: xanthosine[e]=>[c] (r_1721)
   xanthosine [extracellular] → xanthosine [cytoplasm]

45. diffusion: ADP [e]<=>[c] (reversible) (r_1558_REV)
   ADP [cytoplasm] → ADP [extracellular]
   Genes: FUN26 [KLMA_30234]

46. diffusion: ammonium [e]<=>[c] (reversible) (r_1563_REV)
   ammonium [cytoplasm] → ammonium [extracellular]
   Genes: ADY2 [KLMA_20009] or ADY2 [KLMA_20099] or ADY2 [KLMA_70455] or ATO2 [KLMA_20586] or ATO3 [KLMA_20587] or MEP2 [KLMA_20766] or MEP3 [KLMA_70289]

47. diffusion: ammonium [m]<=>[c] (reversible) (r_1564_REV)
   ammonium [cytoplasm] → ammonium [mitochondrion]

48. diffusion: ATP [e]<=>[c] (reversible) (r_1566_REV)
   ATP [cytoplasm] → ATP [extracellular]
   Genes: FUN26 [KLMA_30234] or GRP78 [KLMA_20691] or KLMA_60040 or SSA2 [KLMA_20459] or SSA3 [KLMA_80367] or SSB [KLMA_50592] or SSC1 [KLMA_10712] or SSQ1 [KLMA_50274]

49. diffusion: carbon dioxide [e]<=>[c] (reversible) (r_1576_REV)
   CO2 [cytoplasm] → CO2 [extracellular]

50. diffusion: carbon dioxide [m]<=>[c] (reversible) (r_1577_REV)
   CO2 [cytoplasm] → CO2 [mitochondrion]

51. diffusion: H+ [c]<=>[r] (reversible) (r_1622_REV)
   H+ [endoplasmic Reticulum] → H+ [cytoplasm]

52. diffusion: H+ [e]<=>[c] (reversible) (r_1624_REV)
   H+ [extracellular] → H+ [cytoplasm]
   Genes: GRP78 [KLMA_20691] or SSA2 [KLMA_20459] or SSA3 [KLMA_80367] or SSB [KLMA_50592] or SSC1 [KLMA_10712] or SSQ1 [KLMA_50274]

53. diffusion: H2O [e]<=>[c] (reversible) (r_1625_REV)
   H2O [cytoplasm] → H2O [extracellular]
   Genes: AQY1 [KLMA_30348] or VMA21 [KLMA_50447]

54. diffusion: H2O [m]<=>[c] (reversible) (r_1626_REV)
   H2O [cytoplasm] → H2O [mitochondrion]

55. diffusion: NADPH [c]<=>[r] (reversible) (r_1677_REV)
   NADPH [endoplasmic Reticulum] → NADPH [cytoplasm]

56. diffusion: oxygen [c]<=>[m] (reversible) (r_1688_REV)
   oxygen [mitochondrion] → oxygen [cytoplasm]

57. diffusion: oxygen [e]<=>[c] (reversible) (r_1689_REV)
   oxygen [cytoplasm] → oxygen [extracellular]

58. diffusion: (R,R)-2,3-butanediol[c]<=>[e] (r_1509)
   (R,R)-2,3-butanediol [cytoplasm] → (R,R)-2,3-butanediol [extracellular]

59. diffusion: (R,R)-2,3-butanediol[c]<=>[e] (reversible) (r_1509_REV)
   (R,R)-2,3-butanediol [extracellular] → (R,R)-2,3-butanediol [cytoplasm]

60. diffusion: (R)-carnitine [e]<=>[c] (r_1510)
   (R)-carnitine [extracellular] → (R)-carnitine [cytoplasm]
   Genes: GRP78 [KLMA_20691] or KLMA_60040 or SSA2 [KLMA_20459] or SSA3 [KLMA_80367] or SSB [KLMA_50592] or SSC1 [KLMA_10712] or SSQ1 [KLMA_50274]

61. diffusion: (R)-carnitine [e]<=>[c] (reversible) (r_1510_REV)
   (R)-carnitine [cytoplasm] → (R)-carnitine [extracellular]
   Genes: GRP78 [KLMA_20691] or KLMA_60040 or SSA2 [KLMA_20459] or SSA3 [KLMA_80367] or SSB [KLMA_50592] or SSC1 [KLMA_10712] or SSQ1 [KLMA_50274]

62. diffusion: (R)-lactate [e]<=>[c] (r_1511)
   (R)-lactate [mitochondrion] → (R)-lactate [cytoplasm]
   Genes: GRP78 [KLMA_20691] or KLMA_60040 or MCH1 [KLMA_20423] or SSA2 [KLMA_20459] or SSA3 [KLMA_80367] or SSB [KLMA_50592] or SSC1 [KLMA_10712] or SSQ1 [KLMA_50274]

63. diffusion: (R)-lactate [e]<=>[c] (r_1512)
   (R)-lactate [cytoplasm] → (R)-lactate [extracellular]
   Genes: GRP78 [KLMA_20691] or KLMA_60040 or MCH1 [KLMA_20423] or SSA2 [KLMA_20459] or SSA3 [KLMA_80367] or SSB [KLMA_50592] or SSC1 [KLMA_10712] or SSQ1 [KLMA_50274]

64. diffusion: (R)-lactate [e]<=>[c] (reversible) (r_1512_REV)
   (R)-lactate [extracellular] → (R)-lactate [cytoplasm]
   Genes: GRP78 [KLMA_20691] or KLMA_60040 or MCH1 [KLMA_20423] or SSA2 [KLMA_20459] or SSA3 [KLMA_80367] or SSB [KLMA_50592] or SSC1 [KLMA_10712] or SSQ1 [KLMA_50274]

65. diffusion: (R)-lactate [e]<=>[c] (reversible) (r_1511_REV)
   (R)-lactate [cytoplasm] → (R)-lactate [mitochondrion]
   Genes: GRP78 [KLMA_20691] or KLMA_60040 or MCH1 [KLMA_20423] or SSA2 [KLMA_20459] or SSA3 [KLMA_80367] or SSB [KLMA_50592] or SSC1 [KLMA_10712] or SSQ1 [KLMA_50274]

66. diffusion: (R)-mevalonate[e]<=>[c] (r_1513)
   (R)-mevalonate [extracellular] → (R)-mevalonate [cytoplasm]

67. diffusion: (R)-mevalonate[e]<=>[c] (reversible) (r_1513_REV)
   (R)-mevalonate [cytoplasm] → (R)-mevalonate [extracellular]

68. diffusion: (S)-3-methyl-2-oxopentanoate [m]<=>[c] (r_1515)
   (S)-3-methyl-2-oxopentanoate [mitochondrion] → (S)-3-methyl-2-oxopentanoate [cytoplasm]
   Genes: KLMA_60040

69. diffusion: (S)-3-methyl-2-oxopentanoate [m]<=>[c] (reversible) (r_1515_REV)
   (S)-3-methyl-2-oxopentanoate [cytoplasm] → (S)-3-methyl-2-oxopentanoate [mitochondrion]
   Genes: KLMA_60040

70. diffusion: (S)-3-methyl-2-oxopentanoate[e]<=>[c] (reversible) (r_1516_REV)
   (S)-3-methyl-2-oxopentanoate [cytoplasm] → (S)-3-methyl-2-oxopentanoate [extracellular]

71. diffusion: (S)-3-methyl-2-oxopentanoate[e]<=>[c] (r_1516)
   (S)-3-methyl-2-oxopentanoate [extracellular] → (S)-3-methyl-2-oxopentanoate [cytoplasm]

72. diffusion: (S)-lactate [e]<=>[c] (r_1517)
   (S)-lactate [mitochondrion] → (S)-lactate [cytoplasm]
   Genes: GRP78 [KLMA_20691] or KLMA_60040 or MCH1 [KLMA_20423] or SSA2 [KLMA_20459] or SSA3 [KLMA_80367] or SSB [KLMA_50592] or SSC1 [KLMA_10712] or SSQ1 [KLMA_50274]

73. diffusion: (S)-lactate [e]<=>[c] (r_1518)
   (S)-lactate [cytoplasm] → (S)-lactate [extracellular]
   Genes: GRP78 [KLMA_20691] or KLMA_60040 or MCH1 [KLMA_20423] or SSA2 [KLMA_20459] or SSA3 [KLMA_80367] or SSB [KLMA_50592] or SSC1 [KLMA_10712] or SSQ1 [KLMA_50274]

74. diffusion: (S)-lactate [e]<=>[c] (reversible) (r_1518_REV)
   (S)-lactate [extracellular] → (S)-lactate [cytoplasm]
   Genes: GRP78 [KLMA_20691] or KLMA_60040 or MCH1 [KLMA_20423] or SSA2 [KLMA_20459] or SSA3 [KLMA_80367] or SSB [KLMA_50592] or SSC1 [KLMA_10712] or SSQ1 [KLMA_50274]

75. diffusion: (S)-lactate [e]<=>[c] (reversible) (r_1517_REV)
   (S)-lactate [cytoplasm] → (S)-lactate [mitochondrion]
   Genes: GRP78 [KLMA_20691] or KLMA_60040 or MCH1 [KLMA_20423] or SSA2 [KLMA_20459] or SSA3 [KLMA_80367] or SSB [KLMA_50592] or SSC1 [KLMA_10712] or SSQ1 [KLMA_50274]

76. diffusion: (S)-malate [c]<=>[e] (r_1519)
   (S)-malate [cytoplasm] → (S)-malate [extracellular]
   Genes: GRP78 [KLMA_20691] or KLMA_60040 or SSA2 [KLMA_20459] or SSA3 [KLMA_80367] or SSB [KLMA_50592] or SSC1 [KLMA_10712] or SSQ1 [KLMA_50274]

77. diffusion: (S)-malate [c]<=>[e] (reversible) (r_1519_REV)
   (S)-malate [extracellular] → (S)-malate [cytoplasm]
   Genes: GRP78 [KLMA_20691] or KLMA_60040 or SSA2 [KLMA_20459] or SSA3 [KLMA_80367] or SSB [KLMA_50592] or SSC1 [KLMA_10712] or SSQ1 [KLMA_50274]

78. diffusion: 14-demethyllanosterol[e]<=>[c] (r_1520)
   14-demethyllanosterol [extracellular] → 14-demethyllanosterol [cytoplasm]

79. diffusion: 14-demethyllanosterol[e]<=>[c] (reversible) (r_1520_REV)
   14-demethyllanosterol [cytoplasm] → 14-demethyllanosterol [extracellular]

80. diffusion: 2-dehydropantoate [m]<=>[c] (r_1522)
   2-dehydropantoate [mitochondrion] → 2-dehydropantoate [cytoplasm]
   Genes: KLMA_60040

81. diffusion: 2-dehydropantoate [m]<=>[c] (reversible) (r_1522_REV)
   2-dehydropantoate [cytoplasm] → 2-dehydropantoate [mitochondrion]
   Genes: KLMA_60040

82. diffusion: 2-isopropylmalate [m]<=>[c] (r_1524)
   2-isopropylmalate [mitochondrion] → 2-isopropylmalate [cytoplasm]
   Genes: KLMA_60040

83. diffusion: 2-isopropylmalate[c]<=>[e] (r_1526)
   2-isopropylmalate [cytoplasm] → 2-isopropylmalate [extracellular]

84. diffusion: 2-isopropylmalate[c]<=>[e] (reversible) (r_1526_REV)
   2-isopropylmalate [extracellular] → 2-isopropylmalate [cytoplasm]

85. diffusion: 2-isopropylmalate [m]<=>[c] (reversible) (r_1524_REV)
   2-isopropylmalate [cytoplasm] → 2-isopropylmalate [mitochondrion]
   Genes: KLMA_60040

86. diffusion: 2-methylcitrate [m]<=>[c] (r_1527)
   2-methylcitrate [mitochondrion] → 2-methylcitrate [cytoplasm]
   Genes: KLMA_60040

87. diffusion: 2-methylcitrate [m]<=>[c] (reversible) (r_1527_REV)
   2-methylcitrate [cytoplasm] → 2-methylcitrate [mitochondrion]
   Genes: KLMA_60040

88. diffusion: 2-oxoglutarate [e]<=>[c] (r_1528)
   2-oxoglutarate [cytoplasm] → 2-oxoglutarate [extracellular]
   Genes: GRP78 [KLMA_20691] or KLMA_60040 or SSA2 [KLMA_20459] or SSA3 [KLMA_80367] or SSB [KLMA_50592] or SSC1 [KLMA_10712] or SSQ1 [KLMA_50274]

89. diffusion: 2-oxoglutarate [e]<=>[c] (reversible) (r_1528_REV)
   2-oxoglutarate [extracellular] → 2-oxoglutarate [cytoplasm]
   Genes: GRP78 [KLMA_20691] or KLMA_60040 or SSA2 [KLMA_20459] or SSA3 [KLMA_80367] or SSB [KLMA_50592] or SSC1 [KLMA_10712] or SSQ1 [KLMA_50274]

90. diffusion: 2-phenylethanol [e]<=>[c] (r_1529)
   2-phenylethanol [extracellular] → 2-phenylethanol [cytoplasm]

91. diffusion: 2-phenylethanol [e]<=>[c] (reversible) (r_1529_REV)
   2-phenylethanol [cytoplasm] → 2-phenylethanol [extracellular]

92. diffusion: 2-phenylethanol [m]<=>[c] (reversible) (r_1530_REV)
   2-phenylethanol [cytoplasm] → 2-phenylethanol [mitochondrion]

93. diffusion: 2-phenylethanol [m]<=>[c] (r_1530)
   2-phenylethanol [mitochondrion] → 2-phenylethanol [cytoplasm]

94. diffusion: 2'-deoxyadenosine [e]<=>[c] (r_1531)
   2'-deoxyadenosine [extracellular] → 2'-deoxyadenosine [cytoplasm]
   Genes: FUN26 [KLMA_30234]

95. diffusion: 2'-deoxyadenosine [e]<=>[c] (reversible) (r_1531_REV)
   2'-deoxyadenosine [cytoplasm] → 2'-deoxyadenosine [extracellular]
   Genes: FUN26 [KLMA_30234]

96. diffusion: 2'-deoxyguanosine [e]<=>[c] (r_1532)
   2'-deoxyguanosine [extracellular] → 2'-deoxyguanosine [cytoplasm]
   Genes: FUN26 [KLMA_30234]

97. diffusion: 2'-deoxyguanosine [e]<=>[c] (reversible) (r_1532_REV)
   2'-deoxyguanosine [cytoplasm] → 2'-deoxyguanosine [extracellular]
   Genes: FUN26 [KLMA_30234]

98. diffusion: 2'-deoxyinosine [e]<=>[c] (r_1533)
   2'-deoxyinosine [extracellular] → 2'-deoxyinosine [cytoplasm]
   Genes: FUN26 [KLMA_30234]

99. diffusion: 2'-deoxyinosine [e]<=>[c] (reversible) (r_1533_REV)
   2'-deoxyinosine [cytoplasm] → 2'-deoxyinosine [extracellular]
   Genes: FUN26 [KLMA_30234]

100. diffusion: 2'-deoxyuridine [e]<=>[c] (r_1534)
   2'-deoxyuridine [extracellular] → 2'-deoxyuridine [cytoplasm]
   Genes: FUN26 [KLMA_30234]

101. diffusion: 2'-deoxyuridine [e]<=>[c] (reversible) (r_1534_REV)
   2'-deoxyuridine [cytoplasm] → 2'-deoxyuridine [extracellular]
   Genes: FUN26 [KLMA_30234]

102. diffusion: 3-methoxy-4-hydroxymandelate [m]=>[c] (r_1535)
   3-methoxy-4-hydroxymandelate [mitochondrion] → 3-methoxy-4-hydroxymandelate [cytoplasm]
   Genes: QCR9 [KLMA_30208]

103. diffusion: 3-methoxy-4-hydroxymandelate[ [c]<=>[m] (r_1536)
   3-methoxy-4-hydroxymandelate [cytoplasm] → 3-methoxy-4-hydroxymandelate [mitochondrion]
   Genes: KLMA_60040

104. diffusion: 3-methyl-2-oxobutanoate [c]<=>[r] (r_1537)
   3-methyl-2-oxobutanoate [cytoplasm] → 3-methyl-2-oxobutanoate [endoplasmic Reticulum]

105. diffusion: 3-methyl-2-oxobutanoate [c]<=>[r] (reversible) (r_1537_REV)
   3-methyl-2-oxobutanoate [endoplasmic Reticulum] → 3-methyl-2-oxobutanoate [cytoplasm]

106. diffusion: 3-methyl-2-oxobutanoate [m]<=>[c] (reversible) (r_1538_REV)
   3-methyl-2-oxobutanoate [cytoplasm] → 3-methyl-2-oxobutanoate [mitochondrion]
   Genes: KLMA_60040

107. diffusion: 3-methyl-2-oxobutanoate [m]<=>[c] (r_1538)
   3-methyl-2-oxobutanoate [mitochondrion] → 3-methyl-2-oxobutanoate [cytoplasm]
   Genes: KLMA_60040

108. diffusion: 3-methylbutanal[c]<=>[e] (r_1540)
   3-methylbutanal [cytoplasm] → 3-methylbutanal [extracellular]

109. diffusion: 3-methylbutanal[c]<=>[e] (reversible) (r_1540_REV)
   3-methylbutanal [extracellular] → 3-methylbutanal [cytoplasm]

110. diffusion: 3-methylbutanal[c]<=>[m] (r_1541)
   3-methylbutanal [cytoplasm] → 3-methylbutanal [mitochondrion]

111. diffusion: 3-methylbutanal[c]<=>[m] (reversible) (r_1541_REV)
   3-methylbutanal [mitochondrion] → 3-methylbutanal [cytoplasm]

112. diffusion: 3,4-dihydroxyphenylacetate [c]<=>[m] (r_1542)
   3,4-dihydroxyphenylacetate [cytoplasm] → 3,4-dihydroxyphenylacetate [mitochondrion]
   Genes: KLMA_60040

113. diffusion: 3,4-dihydroxyphenylacetate [m]=>[c] (r_1543)
   3,4-dihydroxyphenylacetate [mitochondrion] → 3,4-dihydroxyphenylacetate [cytoplasm]
   Genes: QCR9 [KLMA_30208]

114. diffusion: 4-aminobenzoate [e]<=>[c] (r_1544)
   4-aminobenzoate [cytoplasm] → 4-aminobenzoate [extracellular]
   Genes: GRP78 [KLMA_20691] or KLMA_60040 or SSA2 [KLMA_20459] or SSA3 [KLMA_80367] or SSB [KLMA_50592] or SSC1 [KLMA_10712] or SSQ1 [KLMA_50274]

115. diffusion: 4-aminobenzoate [e]<=>[c] (reversible) (r_1544_REV)
   4-aminobenzoate [extracellular] → 4-aminobenzoate [cytoplasm]
   Genes: GRP78 [KLMA_20691] or KLMA_60040 or SSA2 [KLMA_20459] or SSA3 [KLMA_80367] or SSB [KLMA_50592] or SSC1 [KLMA_10712] or SSQ1 [KLMA_50274]

116. diffusion: 4-methyl-2-oxopentanoate [m]<=>[c] (r_1545)
   4-methyl-2-oxopentanoate [mitochondrion] → 4-methyl-2-oxopentanoate [cytoplasm]
   Genes: KLMA_60040

117. diffusion: 4-methyl-2-oxopentanoate [m]<=>[c] (reversible) (r_1545_REV)
   4-methyl-2-oxopentanoate [cytoplasm] → 4-methyl-2-oxopentanoate [mitochondrion]
   Genes: KLMA_60040

118. diffusion: 5-aminolevulinate[c]<=>[m] (r_1547)
   5-aminolevulinate [cytoplasm] → 5-aminolevulinate [mitochondrion]

119. diffusion: 5-aminolevulinate[c]<=>[m] (reversible) (r_1547_REV)
   5-aminolevulinate [mitochondrion] → 5-aminolevulinate [cytoplasm]

120. diffusion: 5-formyltetrahydrofolic acid[e]<=>[c] (r_1548)
   5-formyltetrahydrofolic acid [extracellular] → 5-formyltetrahydrofolic acid [cytoplasm]

121. diffusion: 5-formyltetrahydrofolic acid[e]<=>[c] (reversible) (r_1548_REV)
   5-formyltetrahydrofolic acid [cytoplasm] → 5-formyltetrahydrofolic acid [extracellular]

122. diffusion: 7,8-diaminononanoate[e]<=>[c] (r_1549)
   7,8-diaminononanoate [extracellular] → 7,8-diaminononanoate [cytoplasm]

123. diffusion: 7,8-diaminononanoate[e]<=>[c] (reversible) (r_1549_REV)
   7,8-diaminononanoate [cytoplasm] → 7,8-diaminononanoate [extracellular]

124. diffusion: 9H-xanthine[e]<=>[c] (r_1550)
   9H-xanthine [extracellular] → 9H-xanthine [cytoplasm]

125. diffusion: 9H-xanthine[e]<=>[c] (reversible) (r_1550_REV)
   9H-xanthine [cytoplasm] → 9H-xanthine [extracellular]

126. diffusion: acetaldehyde[e]<=>[c] (r_1551)
   acetaldehyde [extracellular] → acetaldehyde [cytoplasm]

127. diffusion: acetaldehyde[e]<=>[c] (reversible) (r_1551_REV)
   acetaldehyde [cytoplasm] → acetaldehyde [extracellular]

128. diffusion: acetaldehyde[m]<=>[c] (reversible) (r_1552_REV)
   acetaldehyde [cytoplasm] → acetaldehyde [mitochondrion]

129. diffusion: acetaldehyde[m]<=>[c] (r_1552)
   acetaldehyde [mitochondrion] → acetaldehyde [cytoplasm]

130. diffusion: acetate [c]<=>[m] (r_1553)
   acetate [cytoplasm] → acetate [mitochondrion]
   Genes: KLMA_60040

131. diffusion: acetate [m]=>[c] (r_1555)
   acetate [mitochondrion] → acetate [cytoplasm]
   Genes: QCR9 [KLMA_30208]

132. diffusion: acetate [e]<=>[c] (reversible) (r_1554_REV)
   acetate [cytoplasm] → acetate [extracellular]
   Genes: ADY2 [KLMA_20009] or ADY2 [KLMA_20099] or ADY2 [KLMA_70455] or ATO2 [KLMA_20586] or ATO3 [KLMA_20587] or GRP78 [KLMA_20691] or KLMA_60040 or MCH1 [KLMA_20423] or SSA2 [KLMA_20459] or SSA3 [KLMA_80367] or SSB [KLMA_50592] or SSC1 [KLMA_10712] or SSQ1 [KLMA_50274]

133. diffusion: acetate [e]<=>[c] (r_1554)
   acetate [extracellular] → acetate [cytoplasm]
   Genes: ADY2 [KLMA_20009] or ADY2 [KLMA_20099] or ADY2 [KLMA_70455] or ATO2 [KLMA_20586] or ATO3 [KLMA_20587] or GRP78 [KLMA_20691] or KLMA_60040 or MCH1 [KLMA_20423] or SSA2 [KLMA_20459] or SSA3 [KLMA_80367] or SSB [KLMA_50592] or SSC1 [KLMA_10712] or SSQ1 [KLMA_50274]

134. diffusion: adenosine [e]<=>[c] (r_1556)
   adenosine [extracellular] → adenosine [cytoplasm]
   Genes: FUN26 [KLMA_30234]

135. diffusion: adenosine [e]<=>[c] (reversible) (r_1556_REV)
   adenosine [cytoplasm] → adenosine [extracellular]
   Genes: FUN26 [KLMA_30234]

136. diffusion: adenosine 3',5'-bismonophosphate [e]<=>[c] (r_1557)
   adenosine 3',5'-bismonophosphate [extracellular] → adenosine 3',5'-bismonophosphate [cytoplasm]
   Genes: FUN26 [KLMA_30234]

137. diffusion: adenosine 3',5'-bismonophosphate [e]<=>[c] (reversible) (r_1557_REV)
   adenosine 3',5'-bismonophosphate [cytoplasm] → adenosine 3',5'-bismonophosphate [extracellular]
   Genes: FUN26 [KLMA_30234]

138. diffusion: alpha-D-glucosamine 6-phosphate[e]<=>[c] (r_1561)
   alpha-D-glucosamine 6-phosphate [extracellular] → alpha-D-glucosamine 6-phosphate [cytoplasm]

139. diffusion: alpha-D-glucosamine 6-phosphate[e]<=>[c] (reversible) (r_1561_REV)
   alpha-D-glucosamine 6-phosphate [cytoplasm] → alpha-D-glucosamine 6-phosphate [extracellular]

140. diffusion: alpha-D-glucose [e]<=>[c] (r_1562)
   alpha-D-glucose [extracellular] → alpha-D-glucose [cytoplasm]
   Genes: HGT1 [KLMA_10545] or HGT1 [KLMA_10546] or HGT1 [KLMA_10547] or HGT1 [KLMA_50032] or HXT14 [KLMA_80389] or HXT15 [KLMA_70003] or ITR2 [KLMA_80273] or KHT2 [KLMA_50360] or KHT2 [KLMA_50361] or KHT2 [KLMA_50362] or KLMA_20402 or KLMA_20580 or KLMA_70050 or LAC12 [KLMA_20830] or LAC12 [KLMA_30010] or LAC12 [KLMA_30728] or LAC12 [KLMA_80005] or PLT5 [KLMA_20638] or RAG1 [KLMA_50363] or RAG1 [KLMA_50364] or SNF3 [KLMA_60507] or STL1 [KLMA_30607] or STL1 [KLMA_60180] or TPO1 [KLMA_40096] or TPO3 [KLMA_20544] or ywtG [KLMA_70145] or ywtG [KLMA_80101]

141. diffusion: alpha-D-glucose [e]<=>[c] (reversible) (r_1562_REV)
   alpha-D-glucose [cytoplasm] → alpha-D-glucose [extracellular]
   Genes: HGT1 [KLMA_10545] or HGT1 [KLMA_10546] or HGT1 [KLMA_10547] or HGT1 [KLMA_50032] or HXT14 [KLMA_80389] or HXT15 [KLMA_70003] or ITR2 [KLMA_80273] or KHT2 [KLMA_50360] or KHT2 [KLMA_50361] or KHT2 [KLMA_50362] or KLMA_20402 or KLMA_20580 or KLMA_70050 or LAC12 [KLMA_20830] or LAC12 [KLMA_30010] or LAC12 [KLMA_30728] or LAC12 [KLMA_80005] or PLT5 [KLMA_20638] or RAG1 [KLMA_50363] or RAG1 [KLMA_50364] or SNF3 [KLMA_60507] or STL1 [KLMA_30607] or STL1 [KLMA_60180] or TPO1 [KLMA_40096] or TPO3 [KLMA_20544] or ywtG [KLMA_70145] or ywtG [KLMA_80101]

142. diffusion: ascorbate [e]<=>[c] (r_1565)
   ascorbate [cytoplasm] → ascorbate [extracellular]
   Genes: GRP78 [KLMA_20691] or KLMA_60040 or SSA2 [KLMA_20459] or SSA3 [KLMA_80367] or SSB [KLMA_50592] or SSC1 [KLMA_10712] or SSQ1 [KLMA_50274]

143. diffusion: ascorbate [e]<=>[c] (reversible) (r_1565_REV)
   ascorbate [extracellular] → ascorbate [cytoplasm]
   Genes: GRP78 [KLMA_20691] or KLMA_60040 or SSA2 [KLMA_20459] or SSA3 [KLMA_80367] or SSB [KLMA_50592] or SSC1 [KLMA_10712] or SSQ1 [KLMA_50274]

144. diffusion: beta-D-fructose [e]<=>[c] (r_1568)
   beta-D-fructose [extracellular] → beta-D-fructose [cytoplasm]
   Genes: HGT1 [KLMA_10545] or HGT1 [KLMA_10546] or HGT1 [KLMA_10547] or HGT1 [KLMA_50032] or HXT14 [KLMA_80389] or HXT15 [KLMA_70003] or ITR2 [KLMA_80273] or KHT2 [KLMA_50360] or KHT2 [KLMA_50361] or KHT2 [KLMA_50362] or KLMA_20402 or KLMA_20580 or KLMA_70050 or LAC12 [KLMA_20830] or LAC12 [KLMA_30010] or LAC12 [KLMA_30728] or LAC12 [KLMA_80005] or PLT5 [KLMA_20638] or RAG1 [KLMA_50363] or RAG1 [KLMA_50364] or SNF3 [KLMA_60507] or STL1 [KLMA_30607] or STL1 [KLMA_60180] or TPO1 [KLMA_40096] or TPO3 [KLMA_20544] or ywtG [KLMA_70145] or ywtG [KLMA_80101]

145. diffusion: beta-D-fructose [e]<=>[c] (reversible) (r_1568_REV)
   beta-D-fructose [cytoplasm] → beta-D-fructose [extracellular]
   Genes: HGT1 [KLMA_10545] or HGT1 [KLMA_10546] or HGT1 [KLMA_10547] or HGT1 [KLMA_50032] or HXT14 [KLMA_80389] or HXT15 [KLMA_70003] or ITR2 [KLMA_80273] or KHT2 [KLMA_50360] or KHT2 [KLMA_50361] or KHT2 [KLMA_50362] or KLMA_20402 or KLMA_20580 or KLMA_70050 or LAC12 [KLMA_20830] or LAC12 [KLMA_30010] or LAC12 [KLMA_30728] or LAC12 [KLMA_80005] or PLT5 [KLMA_20638] or RAG1 [KLMA_50363] or RAG1 [KLMA_50364] or SNF3 [KLMA_60507] or STL1 [KLMA_30607] or STL1 [KLMA_60180] or TPO1 [KLMA_40096] or TPO3 [KLMA_20544] or ywtG [KLMA_70145] or ywtG [KLMA_80101]

146. diffusion: beta-D-glucose [e]<=>[c] (r_1569)
   beta-D-glucose [extracellular] → beta-D-glucose [cytoplasm]
   Genes: HGT1 [KLMA_10545] or HGT1 [KLMA_10546] or HGT1 [KLMA_10547] or HGT1 [KLMA_50032] or HXT14 [KLMA_80389] or HXT15 [KLMA_70003] or ITR2 [KLMA_80273] or KHT2 [KLMA_50360] or KHT2 [KLMA_50361] or KHT2 [KLMA_50362] or KLMA_20402 or KLMA_20580 or KLMA_70050 or LAC12 [KLMA_20830] or LAC12 [KLMA_30010] or LAC12 [KLMA_30728] or LAC12 [KLMA_80005] or PLT5 [KLMA_20638] or RAG1 [KLMA_50363] or RAG1 [KLMA_50364] or SNF3 [KLMA_60507] or STL1 [KLMA_30607] or STL1 [KLMA_60180] or TPO1 [KLMA_40096] or TPO3 [KLMA_20544] or ywtG [KLMA_70145] or ywtG [KLMA_80101]

147. diffusion: beta-D-glucose [e]<=>[c] (reversible) (r_1569_REV)
   beta-D-glucose [cytoplasm] → beta-D-glucose [extracellular]
   Genes: HGT1 [KLMA_10545] or HGT1 [KLMA_10546] or HGT1 [KLMA_10547] or HGT1 [KLMA_50032] or HXT14 [KLMA_80389] or HXT15 [KLMA_70003] or ITR2 [KLMA_80273] or KHT2 [KLMA_50360] or KHT2 [KLMA_50361] or KHT2 [KLMA_50362] or KLMA_20402 or KLMA_20580 or KLMA_70050 or LAC12 [KLMA_20830] or LAC12 [KLMA_30010] or LAC12 [KLMA_30728] or LAC12 [KLMA_80005] or PLT5 [KLMA_20638] or RAG1 [KLMA_50363] or RAG1 [KLMA_50364] or SNF3 [KLMA_60507] or STL1 [KLMA_30607] or STL1 [KLMA_60180] or TPO1 [KLMA_40096] or TPO3 [KLMA_20544] or ywtG [KLMA_70145] or ywtG [KLMA_80101]

148. diffusion: beta-D-glucose 6-phosphate [e]<=>[c] (r_1570)
   beta-D-glucose 6-phosphate [cytoplasm] → beta-D-glucose 6-phosphate [extracellular]
   Genes: GRP78 [KLMA_20691] or KLMA_60040 or SSA2 [KLMA_20459] or SSA3 [KLMA_80367] or SSB [KLMA_50592] or SSC1 [KLMA_10712] or SSQ1 [KLMA_50274]

149. diffusion: beta-D-glucose 6-phosphate [e]<=>[c] (reversible) (r_1570_REV)
   beta-D-glucose 6-phosphate [extracellular] → beta-D-glucose 6-phosphate [cytoplasm]
   Genes: GRP78 [KLMA_20691] or KLMA_60040 or SSA2 [KLMA_20459] or SSA3 [KLMA_80367] or SSB [KLMA_50592] or SSC1 [KLMA_10712] or SSQ1 [KLMA_50274]

150. diffusion: butanoic acid [e]<=>[c] (r_1573)
   butanoic acid [cytoplasm] → butanoic acid [extracellular]
   Genes: GRP78 [KLMA_20691] or SSA2 [KLMA_20459] or SSA3 [KLMA_80367] or SSB [KLMA_50592] or SSC1 [KLMA_10712] or SSQ1 [KLMA_50274]

151. diffusion: butanoic acid [e]<=>[c] (reversible) (r_1573_REV)
   butanoic acid [extracellular] → butanoic acid [cytoplasm]
   Genes: GRP78 [KLMA_20691] or SSA2 [KLMA_20459] or SSA3 [KLMA_80367] or SSB [KLMA_50592] or SSC1 [KLMA_10712] or SSQ1 [KLMA_50274]

152. diffusion: butanoyl-CoA [c]<=>[m] (r_1574)
   butanoyl-CoA [cytoplasm] → butanoyl-CoA [mitochondrion]

153. diffusion: butanoyl-CoA [c]<=>[m] (reversible) (r_1574_REV)
   butanoyl-CoA [mitochondrion] → butanoyl-CoA [cytoplasm]

154. diffusion: butyrate[e]<=>[c] (r_1575)
   butyrate [extracellular] → butyrate [cytoplasm]

155. diffusion: butyrate[e]<=>[c] (reversible) (r_1575_REV)
   butyrate [cytoplasm] → butyrate [extracellular]

156. diffusion: citrate [m]<=>[c] (r_1578)
   citrate [mitochondrion] → citrate [cytoplasm]
   Genes: KLMA_60040

157. diffusion: citrate, H+ [e]<=>[c] (r_1580)
   citrate [cytoplasm] → citrate [extracellular]
   Genes: GRP78 [KLMA_20691] or KLMA_60040 or SSA2 [KLMA_20459] or SSA3 [KLMA_80367] or SSB [KLMA_50592] or SSC1 [KLMA_10712] or SSQ1 [KLMA_50274]

158. diffusion: citrate, H+ [e]<=>[c] (reversible) (r_1580_REV)
   citrate [extracellular] → citrate [cytoplasm]
   Genes: GRP78 [KLMA_20691] or KLMA_60040 or SSA2 [KLMA_20459] or SSA3 [KLMA_80367] or SSB [KLMA_50592] or SSC1 [KLMA_10712] or SSQ1 [KLMA_50274]

159. diffusion: citrate [m]<=>[c] (reversible) (r_1578_REV)
   citrate [cytoplasm] → citrate [mitochondrion]
   Genes: KLMA_60040

160. diffusion: cytidine [e]<=>[c] (r_1581)
   cytidine [extracellular] → cytidine [cytoplasm]
   Genes: FUN26 [KLMA_30234]

161. diffusion: cytidine [e]<=>[c] (reversible) (r_1581_REV)
   cytidine [cytoplasm] → cytidine [extracellular]
   Genes: FUN26 [KLMA_30234]

162. diffusion: D-4-hydroxy-2-oxoglutarate [m]<=>[c] (r_1582)
   D-4-hydroxy-2-oxoglutarate [mitochondrion] → D-4-hydroxy-2-oxoglutarate [cytoplasm]
   Genes: KLMA_60040

163. diffusion: D-4-hydroxy-2-oxoglutarate [m]<=>[c] (reversible) (r_1582_REV)
   D-4-hydroxy-2-oxoglutarate [cytoplasm] → D-4-hydroxy-2-oxoglutarate [mitochondrion]
   Genes: KLMA_60040

164. diffusion: D-arginine [e]<=>[c] (r_1584)
   D-arginine [extracellular] → D-arginine [cytoplasm]
   Genes: ARN1 [KLMA_10519] or ARN2 [KLMA_10008] or ARN2 [KLMA_10010] or ARN2 [KLMA_40087] or BTN1 [KLMA_50065] or GEX1 [KLMA_40627] or KLMA_30001 or KLMA_50001 or KLMA_60558 or KLMA_70001 or SIT1 [KLMA_30276] or VBA1 [KLMA_20151] or fnx1 [KLMA_40084] or fnx1 [KLMA_50139]

165. diffusion: D-arginine [e]<=>[c] (reversible) (r_1584_REV)
   D-arginine [cytoplasm] → D-arginine [extracellular]
   Genes: ARN1 [KLMA_10519] or ARN2 [KLMA_10008] or ARN2 [KLMA_10010] or ARN2 [KLMA_40087] or BTN1 [KLMA_50065] or GEX1 [KLMA_40627] or KLMA_30001 or KLMA_50001 or KLMA_60558 or KLMA_70001 or SIT1 [KLMA_30276] or VBA1 [KLMA_20151] or fnx1 [KLMA_40084] or fnx1 [KLMA_50139]

166. diffusion: D-fructose [e]<=>[c] (r_1585)
   D-fructose [extracellular] → D-fructose [cytoplasm]
   Genes: HGT1 [KLMA_10545] or HGT1 [KLMA_10546] or HGT1 [KLMA_10547] or HGT1 [KLMA_50032] or HXT14 [KLMA_80389] or HXT15 [KLMA_70003] or ITR2 [KLMA_80273] or KHT2 [KLMA_50360] or KHT2 [KLMA_50361] or KHT2 [KLMA_50362] or KLMA_20402 or KLMA_20580 or KLMA_70050 or LAC12 [KLMA_20830] or LAC12 [KLMA_30010] or LAC12 [KLMA_30728] or LAC12 [KLMA_80005] or PLT5 [KLMA_20638] or RAG1 [KLMA_50363] or RAG1 [KLMA_50364] or SNF3 [KLMA_60507] or STL1 [KLMA_30607] or STL1 [KLMA_60180] or TPO1 [KLMA_40096] or TPO3 [KLMA_20544] or ywtG [KLMA_70145] or ywtG [KLMA_80101]

167. diffusion: D-fructose [e]<=>[c] (reversible) (r_1585_REV)
   D-fructose [cytoplasm] → D-fructose [extracellular]
   Genes: HGT1 [KLMA_10545] or HGT1 [KLMA_10546] or HGT1 [KLMA_10547] or HGT1 [KLMA_50032] or HXT14 [KLMA_80389] or HXT15 [KLMA_70003] or ITR2 [KLMA_80273] or KHT2 [KLMA_50360] or KHT2 [KLMA_50361] or KHT2 [KLMA_50362] or KLMA_20402 or KLMA_20580 or KLMA_70050 or LAC12 [KLMA_20830] or LAC12 [KLMA_30010] or LAC12 [KLMA_30728] or LAC12 [KLMA_80005] or PLT5 [KLMA_20638] or RAG1 [KLMA_50363] or RAG1 [KLMA_50364] or SNF3 [KLMA_60507] or STL1 [KLMA_30607] or STL1 [KLMA_60180] or TPO1 [KLMA_40096] or TPO3 [KLMA_20544] or ywtG [KLMA_70145] or ywtG [KLMA_80101]